One subsystem of EMBL GEMs Streptococcus sobrinus DSM 20742 ATCC 33478, a genome-scale metabolic model of Streptococcus sobrinus DSM 20742 ATCC 33478: 22 reactions and 1 gene.
The model file names no subsystems; reactions are grouped by the subsystem or pathway that their identifiers have in BiGG, VMH, KEGG or MetaCyc, so a group may be only a fragment of its pathway.

1. (R)-Propane-1,2-diol transport via diffusion (extracellular to periplasm)
   (R)-Propane-1,2-diol [extracellular space] <-> (R)-Propane-1,2-diol [periplasm]

2. Adenine transport via diffusion (extracellular to periplasm)
   Adenine [extracellular space] <-> Adenine [periplasm]

3. Cadmium (Cd+2) transport via diffusion (extracellular to periplasm)
   Cadmium [extracellular space] <-> Cadmium [periplasm]

4. Chloride (Cl-1) transport via diffusion (extracellular to periplasm)
   Chloride [extracellular space] <-> Chloride [periplasm]

5. Cobalt (Co+2) transport via diffusion (extracellular to periplasm)
   Co2+ [extracellular space] <-> Co2+ [periplasm]

6. L-carnitine transport via diffusion (extracellular to periplasm)
   L-Carnitine [extracellular space] <-> L-Carnitine [periplasm]

7. Copper (Cu+2) transport via diffusion (extracellular to periplasm)
   Cu2+ [extracellular space] <-> Cu2+ [periplasm]

8. L-cysteine transport via diffusion (extracellular to periplasm)
   L-Cysteine [extracellular space] <-> L-Cysteine [periplasm]

9. D-arabinose transport via diffusion (extracellular to periplasm)
   D Arabinose [extracellular space] <-> D Arabinose [periplasm]
   Genes: DK181_RS08225 [WP_002959818_1]

10. Iron (III) transport via diffusion (extracellular to periplasm)
   Fe3+ [extracellular space] <-> Fe3+ [periplasm]

11. Ferrioxamine G transport via diffusion extracellular to periplasm
   Ferrioxamine-G [extracellular space] <-> Ferrioxamine-G [periplasm]

12. D-fructose transport via diffusion (extracellular to periplasm)
   D-Fructose [extracellular space] <-> D-Fructose [periplasm]

13. Glycerophosphserine transport via diffusion (extracellular to periplasm)
   Glycerophosphoserine [extracellular space] <-> Glycerophosphoserine [periplasm]

14. Glucose transport via diffusion (extracellular to periplasm)
   D-Glucose [extracellular space] <-> D-Glucose [periplasm]

15. H2O transport via diffusion (extracellular to periplasm)
   H2O [extracellular space] <-> H2O [periplasm]
   Genes: none (spontaneous)

16. Ammonia transport via diffusion (extracellular to periplasm)
   Ammonium [extracellular space] <-> Ammonium [periplasm]
   Genes: none (spontaneous)

17. NMN transport via diffusion (extracellular to periplasm)
   NMN [extracellular space] <-> NMN [periplasm]

18. Phosphate transport via diffusion (extracellular to periplasm)
   Phosphate [extracellular space] <-> Phosphate [periplasm]

19. Pantothenate transport via diffusion (extracellular to periplasm)
   (R)-Pantothenate [extracellular space] <-> (R)-Pantothenate [periplasm]

20. Putrescine transport via diffusion (extracellular to periplasm)
   Putrescine [extracellular space] <-> Putrescine [periplasm]

21. L-serine transport via diffusion (extracellular to periplasm)
   L-Serine [extracellular space] <-> L-Serine [periplasm]

22. L-threonine transport via diffusion (extracellular to periplasm)
   L-Threonine [extracellular space] <-> L-Threonine [periplasm]

Subsystem: Transport, Outer Membrane Porin